Lactobacillus coryniformis subsp. coryniformis KCTC 3167 = DSM 20001 (Tjmoutinho/Lactobacillus): Phenylpropanoid biosynthesis
Organism: Loigolactobacillus coryniformis subsp. coryniformis KCTC 3167 = DSM 20001
4 reactions and 1 gene.
The model file names no subsystems; reactions are grouped by the subsystem or pathway that their identifiers have in BiGG, VMH, KEGG or MetaCyc, so a group may be only a fragment of its pathway.

reaction | equation | compartment | EC | gene rule | PMID
sinapoyl aldehyde:NAD oxidoreductase | H2O + NAD + Sinapaldehyde <=> NADH + 2 H+ + Sinapate | cytosol | 1.2.1.68 | 913848_._7_._peg_._901 | -
sinapoyl aldehyde:NADP oxidoreductase | H2O + NADP + Sinapaldehyde <=> NADPH + 2 H+ + Sinapate | cytosol | 1.2.1.68 | 913848_._7_._peg_._901 | -
Coniferyl aldehyde:NAD oxidoreductase | H2O + NAD + Ferulaldehyde <=> NADH + 2 H+ + Ferulate | cytosol | 1.2.1.68 | 913848_._7_._peg_._901 | -
Coniferyl aldehyde:NADP oxidoreductase | H2O + NADP + Ferulaldehyde <=> NADPH + 2 H+ + Ferulate | cytosol | 1.2.1.68 | 913848_._7_._peg_._901 | -